Cofactor and Prosthetic Group Biosynthesis in an organism or community that the file does not name
Subsystem of ModelinRefCondition_pqh2 (SystemsBioinformatics/cbmpy), a genome-scale metabolic model of an organism or community that the file does not name. It holds 67 reactions.
The model file names no subsystems; reactions are grouped by the subsystem or pathway that their identifiers have in BiGG, VMH, KEGG or MetaCyc, so a group may be only a fragment of its pathway.

1. thiamine kinase (TMK), EC 2.7.1.89
   ATP + Thiamin -> ADP + H+ + Thiamin monophosphate  (cytosol)

2. 4-amino-4-deoxychorismate synthase (ADCS), EC 2.6.1.85
   L-Glutamine + chorismate -> L-Glutamate + 4-amino-4-deoxychorismate  (cytosol)

3. 4-aminobenzoate synthase (ADCL), EC 4.1.3.38
   4-amino-4-deoxychorismate -> H+ + Pyruvate + 4-Aminobenzoate  (cytosol)

4. 1-deoxy-D-xylulose 5-phosphate synthase (DXPS), EC 2.2.1.7
   H+ + Pyruvate + Glyceraldehyde 3-phosphate -> CO2 + 1-deoxy-D-xylulose 5-phosphate  (cytosol)

5. thiazole phosphate synthesis (THZPSN)
   ATP + L-Cysteine + 1-deoxy-D-xylulose 5-phosphate + L-Tyrosine -> H+ + CO2 + H2O + Diphosphate + AMP + L-Alanine + 4-Hydroxy-benzyl alcohol + 4-Methyl-5-(2-phosphoethyl)-thiazole  (cytosol)

6. thiamine-phosphate diphosphorylase (TMPPP), EC 2.5.1.3
   H+ + 4-Methyl-5-(2-phosphoethyl)-thiazole + 2-Methyl-4-amino-5-hydroxymethylpyrimidine diphosphate -> Diphosphate + Thiamin monophosphate  (cytosol)

7. 8-amino-7-oxononanoate synthase (AOXSr), EC 2.3.1.47
   H+ + L-Alanine + Pimeloyl-CoA <-> CO2 + Coenzyme A + 8-Amino-7-oxononanoate  (cytosol)

8. Pyridoxine 5'-phosphate synthase (PDX5PS)
   Nicotinamide adenine dinucleotide + 1-deoxy-D-xylulose 5-phosphate + O-Phospho-4-hydroxy-L-threonine -> H+ + Nicotinamide adenine dinucleotide - reduced + CO2 + 2 H2O + Phosphate + Pyridoxine 5'-phosphate  (cytosol)

9. 1-deoxy-D-xylulose reductoisomerase (DXPRIi), EC 1.1.1.267
   H+ + Nicotinamide adenine dinucleotide phosphate - reduced + 1-deoxy-D-xylulose 5-phosphate -> Nicotinamide adenine dinucleotide phosphate + 2-C-methyl-D-erythritol 4-phosphate  (cytosol)

10. 2-C-methyl-D-erythritol 4-phosphate cytidylyltransferase (MEPCT), EC 2.7.7.60
   H+ + CTP + 2-C-methyl-D-erythritol 4-phosphate -> Diphosphate + 4-(cytidine 5'-diphospho)-2-C-methyl-D-erythritol  (cytosol)

11. 4-(cytidine 5'-diphospho)-2-C-methyl-D-erythritol kinase (CDPMEK), EC 2.7.1.148
   ATP + 4-(cytidine 5'-diphospho)-2-C-methyl-D-erythritol -> ADP + H+ + 2-phospho-4-(cytidine 5'-diphospho)-2-C-methyl-D-erythritol  (cytosol)

12. 2-C-methyl-D-erythritol 2,4-cyclodiphosphate synthase (MECDPS), EC 4.6.1.12
   2-phospho-4-(cytidine 5'-diphospho)-2-C-methyl-D-erythritol -> CMP + 2-C-methyl-D-erythritol 2,4-cyclodiphosphate  (cytosol)

13. Glutamyl-tRNA synthetase (GLUTRS), EC 6.1.1, 6.1.1.17, 6.1.1.24
   ATP + L-Glutamate + tRNA (Glu) -> Diphosphate + AMP + L-Glutamyl-tRNA(Glu)  (cytosol)

14. glutamyl-tRNA reductase (GLUTRR), EC 1.2.1.70
   H+ + Nicotinamide adenine dinucleotide phosphate - reduced + L-Glutamyl-tRNA(Glu) -> Nicotinamide adenine dinucleotide phosphate + L-Glutamate 1-semialdehyde + tRNA (Glu)  (cytosol)

15. gamma-glutamylcysteine synthetase (GLUCYS), EC 6.3.2.2
   ATP + L-Glutamate + L-Cysteine -> ADP + H+ + Phosphate + gamma-L-Glutamyl-L-cysteine  (cytosol)

16. glutathione synthetase (GTHS), EC 6.3.2.3
   ATP + Glycine + gamma-L-Glutamyl-L-cysteine -> ADP + H+ + Phosphate + Reduced glutathione  (cytosol)

17. dihydrofolate synthase (DHFS), EC 6.3.2.12, 6.3.2.17
   ATP + L-Glutamate + Dihydropteroate -> ADP + H+ + Phosphate + 7,8-Dihydrofolate  (cytosol)

18. dihydrofolate reductase (DHFR), EC 1.5.1.3
   H+ + Nicotinamide adenine dinucleotide phosphate - reduced + 7,8-Dihydrofolate <-> Nicotinamide adenine dinucleotide phosphate + 5,6,7,8-Tetrahydrofolate  (cytosol)

19. aspartate 1-decarboxylase (ASP1DC), EC 4.1.1.11, 4.1.1.15
   H+ + L-Aspartate -> CO2 + beta-Alanine  (cytosol)

20. pantothenate synthase (PANTS), EC 6.3.2.1
   ATP + beta-Alanine + (R)-Pantoate -> H+ + Diphosphate + AMP + (R)-Pantothenate  (cytosol)

21. pantothenate kinase (PNTK), EC 2.7.1.33
   ATP + (R)-Pantothenate -> ADP + H+ + D-4'-Phosphopantothenate  (cytosol)

22. dephospho-CoA kinase (DPCOAK), EC 2.7.1.24
   ATP + Dephospho-CoA -> ADP + H+ + Coenzyme A  (cytosol)

23. isochorismate synthase (ICHORS), EC 5.4.4.2
   chorismate <-> Isochorismate  (cytosol)

24. 2-succinyl-6-hydroxy-2,4-cyclohexadiene 1-carboxylate synthase (SHCHCS2)
   Isochorismate + Succinate semialdehyde-thiamin diphosphate anion -> Pyruvate + Thiamine diphosphate + 2-Succinyl-6-hydroxy-2,4-cyclohexadiene-1-carboxylate  (cytosol)

25. O-succinylbenzoate-CoA synthase (SUCBZS), EC 4.2.1.113
   2-Succinyl-6-hydroxy-2,4-cyclohexadiene-1-carboxylate -> H2O + o-Succinylbenzoate  (cytosol)

26. o-succinylbenzoate-CoA ligase (SUCBZL), EC 6.2.1.26
   ATP + Coenzyme A + o-Succinylbenzoate -> Diphosphate + AMP + O-Succinylbenzoyl-CoA  (cytosol)

27. naphthoate synthase (NPHS), EC 4.1.3.36
   O-Succinylbenzoyl-CoA -> Coenzyme A + 1,4-Dihydroxy-2-naphthoate  (cytosol)

28. 2-oxoglutarate decarboxylase (OXGDC2), EC 4.1.1.71
   H+ + 2-Oxoglutarate + Thiamine diphosphate -> CO2 + Succinate semialdehyde-thiamin diphosphate anion  (cytosol)

29. nicotinamide-nucleotide adenylyltransferase (NMNAT), EC 2.7.7.1, 2.7.7.18
   ATP + H+ + NMN -> Nicotinamide adenine dinucleotide + Diphosphate  (cytosol)

30. Biotin synthase (BTS4), EC 2.8.1.6
   S-Adenosyl-L-methionine + Dethiobiotin + Sulfur -> H+ + Biotin + 5'-Deoxyadenosine + L-Methionine  (cytosol)

31. isopentenyl-diphosphate D-isomerase (IPDDI), EC 5.3.3.2
   Isopentenyl diphosphate <-> Dimethylallyl diphosphate  (cytosol)

32. dimethylallyltranstransferase (DMATT), EC 2.5.1.1
   Dimethylallyl diphosphate + Isopentenyl diphosphate -> Diphosphate + Geranyl diphosphate  (cytosol)

33. geranyltranstransferase (GRTT), EC 2.5.1.10
   Isopentenyl diphosphate + Geranyl diphosphate -> Diphosphate + Farnesyl diphosphate  (cytosol)

34. Heme O synthase (HEMEOS), EC 2.5.1.-
   H2O + Protoheme + Farnesyl diphosphate -> Diphosphate + Heme O  (cytosol)

35. Heme A synthase (HEMEAS), EC 1.3
   H2O + Heme O -> 4 H+ + Heme A  (cytosol)

36. Adenosyl cobinamide phosphate guanyltransferase (ACBIPGT), EC 2.7.7.62
   H+ + Adenosyl cobinamide phosphate + GTP -> Adenosine-GDP-cobinamide + Diphosphate  (cytosol)

37. Adenosylcobalamin 5'-phosphate synthase (ADOCBLS), EC 2.7.8.26
   Adenosine-GDP-cobinamide + N1-(alpha-D-ribosyl)-5,6-dimethylbenzimidazole -> H+ + Adenosylcobalamin + GMP  (cytosol)

38. NAD nucleosidase (NADN), EC 3.2.2.5, 3.2.2.6, 3.5.1.-
   Nicotinamide adenine dinucleotide + H2O -> H+ + ADPribose + Nicotinamide  (cytosol)

39. L-aspartate oxidase (ASPO6), EC 1.4.3.16
   O2 + L-Aspartate -> H+ + Hydrogen peroxide + Iminoaspartate  (cytosol)

40. quinolinate synthase (QULNS), EC 2.5.1.72
   Iminoaspartate + Dihydroxyacetone phosphate -> 2 H2O + Phosphate + Quinolinate  (cytosol)

41. nicotinate-nucleotide diphosphorylase (carboxylating) (NNDPR), EC 2.4.2.19
   2 H+ + 5-Phospho-alpha-D-ribose 1-diphosphate + Quinolinate -> CO2 + Diphosphate + Nicotinate D-ribonucleotide  (cytosol)

42. 5-amino-6-(5-phosphoribosylamino)uracil reductase (APRAUR), EC 1.1.1.193
   H+ + Nicotinamide adenine dinucleotide phosphate - reduced + 5-Amino-6-(5'-phosphoribosylamino)uracil -> Nicotinamide adenine dinucleotide phosphate + 5-Amino-6-(5'-phosphoribitylamino)uracil  (cytosol)

43. pyrimidine phosphatase (PMDPHT), EC 3.1.3.-, 3.1.3.104
   H2O + 5-Amino-6-(5'-phosphoribitylamino)uracil -> Phosphate + 4-(1-D-Ribitylamino)-5-aminouracil  (cytosol)

44. riboflavin synthase (RBFSa), EC 2.5.1.78, 2.5.1.9
   3,4-dihydroxy-2-butanone 4-phosphate + 4-(1-D-Ribitylamino)-5-aminouracil -> 2 H2O + Phosphate + 6,7-Dimethyl-8-(1-D-ribityl)lumazine  (cytosol)

45. riboflavin synthase(b) (RBFSb), EC 2.5.1.9
   2 6,7-Dimethyl-8-(1-D-ribityl)lumazine -> Riboflavin + 4-(1-D-Ribitylamino)-5-aminouracil  (cytosol)

46. riboflavin kinase (RBFK), EC 2.7.1.26
   ATP + Riboflavin -> ADP + H+ + FMN  (cytosol)

47. FMN adenylyltransferase (FMNAT), EC 2.7.7.2
   ATP + H+ + FMN -> Diphosphate + Flavin adenine dinucleotide oxidized  (cytosol)

48. 3,4-Dihydroxy-2-butanone-4-phosphate synthase (DB4PS), EC 4.1.99.12
   D-Ribulose 5-phosphate -> H+ + 3,4-dihydroxy-2-butanone 4-phosphate + Formate  (cytosol)

49. phosphopantothenoylcysteine decarboxylase (PPCDC), EC 4.1.1.36
   H+ + N-((R)-4-Phosphopantothenoyl)-L-cysteine -> CO2 + Pantetheine 4'-phosphate  (cytosol)

50. 3-methyl-2-oxobutanoate hydroxymethyltransferase (MOHMT), EC 2.1.2.11
   H2O + 3-Methyl-2-oxobutanoate + 5,10-Methylenetetrahydrofolate -> 5,6,7,8-Tetrahydrofolate + 2-Dehydropantoate  (cytosol)

51. 2-dehydropantoate 2-reductase (DPR), EC 1.1.1.169
   H+ + Nicotinamide adenine dinucleotide phosphate - reduced + 2-Dehydropantoate -> Nicotinamide adenine dinucleotide phosphate + (R)-Pantoate  (cytosol)

52. porphobilinogen synthase (PPBNGS), EC 4.2.1.24
   2 5-Amino-4-oxopentanoate -> H+ + 2 H2O + Porphobilinogen  (cytosol)

53. hydroxymethylbilane synthase (HMBS), EC 2.5.1.61, 4.3.1.8
   H2O + 4 Porphobilinogen -> 4 Ammonium + Hydroxymethylbilane  (cytosol)

54. uroporphyrinogen-III synthase (UPP3S), EC 4.2.1.75
   Hydroxymethylbilane -> H2O + Uroporphyrinogen III  (cytosol)

55. uroporphyrinogen methyltransferase (UPP3MT), EC 2.1.1.107
   2 S-Adenosyl-L-methionine + Uroporphyrinogen III -> H+ + 2 S-Adenosyl-L-homocysteine + dihydrosirohydrochlorin  (cytosol)

56. uroporphyrinogen decarboxylase (uroporphyrinogen III) (UPPDC1), EC 4.1.1.37
   4 H+ + Uroporphyrinogen III -> 4 CO2 + Coproporphyrinogen III  (cytosol)

57. coproporphyrinogen oxidase (O2 required) (CPPPGO), EC 1.3.3.3
   2 H+ + O2 + Coproporphyrinogen III -> 2 CO2 + 2 H2O + Protoporphyrinogen IX  (cytosol)

58. protoporphyrinogen oxidase (aerobic) (PPPGO), EC 1.3.3.4
   1.5 O2 + Protoporphyrinogen IX -> 3 H2O + Protoporphyrin  (cytosol)

59. Ferrochelatase (FCLT), EC 4.99.1.1
   Fe2+ + Protoporphyrin -> 2 H+ + Protoheme  (cytosol)

60. Oxygen Independent coproporphyrinogen-III oxidase (CPPPGO2), EC 1.3.98.3, 1.3.99.22
   2 S-Adenosyl-L-methionine + Coproporphyrinogen III -> 2 CO2 + 2 5'-Deoxyadenosine + 2 L-Methionine + Protoporphyrinogen IX  (cytosol)

61. pyridoxamine 5'-phosphate oxidase (PYAM5PO), EC 1.4.3.5
   O2 + H2O + Pyridoxamine 5'-phosphate -> Ammonium + Hydrogen peroxide + Pyridoxal 5'-phosphate  (cytosol)

62. Octaprenyl-hydroxybenzoate decarboxylase (OPHBDC), EC 4.1.1.98
   H+ + 3-Octaprenyl-4-hydroxybenzoate -> CO2 + 2-Octaprenylphenol  (cytosol)

63. NAD kinase (NADK), EC 2.7.1.23
   ATP + Nicotinamide adenine dinucleotide -> ADP + H+ + Nicotinamide adenine dinucleotide phosphate  (cytosol)

64. adenosylcobyric acid synthase (glutamine-hydrolysing) (ADCYRS), EC 6.3.5.10
   4 ATP + 4 H2O + Adenosyl cobyrinate diamide + 4 L-Glutamine -> 4 ADP + 4 H+ + 4 Phosphate + 4 L-Glutamate + Adenosyl cobyrinate hexaamide, Adenosylcobyric acid  (cytosol)

65. GTP cyclohydrolase I (GTPCI), EC 3.5.4.16
   H2O + GTP -> H+ + Formate + 2-Amino-4-hydroxy-6-(erythro-1,2,3-trihydroxypropyl)dihydropteridine triphosphate  (cytosol)

66. Dihydroneopterin triphosphate pyrophosphatase (DNTPPA), EC 3.6.1.67
   H2O + 2-Amino-4-hydroxy-6-(erythro-1,2,3-trihydroxypropyl)dihydropteridine triphosphate -> H+ + Diphosphate + Dihydroneopterin monophosphate  (cytosol)

67. Dihydroneopterin monophosphate dephosphorylase (DNMPPA), EC 3.6.1, 3.6.1.-
   H2O + Dihydroneopterin monophosphate -> Phosphate + Dihydroneopterin  (cytosol)